A KEGG organism pathway
Organism: Acinetobacter baumannii TCDC-AB0715 (Prokaryotes > Bacteria > other Gammaproteobacteria > Acinetobacter)
Derived from the reference map by orthology, which does not show that the pathway is active here.

Reaction sequence 1:
1. Acetyl-CoA + Oxaloacetate <=> Citrate. Citrate + CoA <=> Acetyl-CoA + H2O + Oxaloacetate (R00351, EC 2.3.3.1). Catalysed by citrate synthase: gltA (ABTW07_3183).
2. Citrate <=> cis-Aconitate. Citrate <=> cis-Aconitate + H2O (R01325, EC 4.2.1.3). Catalysed by aconitate hydratase: acnA (ABTW07_0591); aconitate hydratase 2 / 2-methylisocitrate dehydratase: acnB (ABTW07_2521).
3. cis-Aconitate <=> Isocitrate. Isocitrate <=> cis-Aconitate + H2O (R01900, EC 4.2.1.3). Catalysed by aconitate hydratase: acnA; aconitate hydratase 2 / 2-methylisocitrate dehydratase: acnB.
4. Isocitrate => Glyoxylate. Isocitrate <=> Succinate + Glyoxylate (R00479, EC 4.1.3.1). Catalysed by isocitrate/methylisocitrate lyase: ABTW07_1098.
5. Acetyl-CoA + Glyoxylate <=> (S)-Malate. (S)-Malate + CoA <=> Acetyl-CoA + H2O + Glyoxylate (R00472, EC 2.3.3.9). Catalysed by malate synthase: glcB (ABTW07_1844).
6. (S)-Malate <=> Oxaloacetate. (S)-Malate + NAD+ <=> Oxaloacetate + NADH + H+ (R00342, EC 1.1.1.37). Catalysed by malate dehydrogenase: ABTW07_3437.

Further reactions:
* Acetyl-CoA => Acetoacetyl-CoA. 2 Acetyl-CoA <=> CoA + Acetoacetyl-CoA (R00238, EC 2.3.1.9). Catalysed by acetyl-CoA C-acetyltransferase: ABTW07_2454, ABTW07_3311, ABTW07_3320, ABTW07_1980.
* Propanoyl-CoA => (S)-Methylmalonyl-CoA. ATP + Propanoyl-CoA + HCO3- <=> ADP + Orthophosphate + (S)-Methylmalonyl-CoA (R01859, EC 6.4.1.3). Catalysed by acetyl-CoA/propionyl-CoA/long-chain acyl-CoA carboxylase, biotin carboxylase, biotin carboxyl carrier protein: ABTW07_1447.
* 2-Phosphoglycolate => Glycolate. 2-Phosphoglycolate + H2O <=> Glycolate + Orthophosphate (R01334, EC 3.1.3.18). Catalysed by phosphoglycolate phosphatase: ABTW07_0442, ABTW07_0324, ABTW07_3803, ABTW07_0811.
* Hydrogen peroxide => Oxygen. 2 Hydrogen peroxide <=> Oxygen + 2 H2O (R00009, EC 1.11.1.6). Catalysed by catalase: ABTW07_2146, ABTW07_1525, ABTW07_1590.
* Glycine => L-Serine. 5,10-Methylenetetrahydrofolate + Glycine + H2O <=> Tetrahydrofolate + L-Serine (R00945, EC 2.1.2.1). Catalysed by glycine hydroxymethyltransferase: glyA (ABTW07_2698).
* Hydroxypyruvate => D-Glycerate. D-Glycerate + NAD+ <=> Hydroxypyruvate + NADH + H+ (R01388, EC 1.1.1.81). Catalysed by glyoxylate/hydroxypyruvate/2-ketogluconate reductase: ABTW07_2641.
* Hydroxypyruvate => D-Glycerate. D-Glycerate + NADP+ <=> Hydroxypyruvate + NADPH + H+ (R01392, EC 1.1.1.79, 1.1.1.81). Catalysed by glyoxylate/hydroxypyruvate/2-ketogluconate reductase: ABTW07_2641.
* Glycine => Ammonia. Glycine + Tetrahydrofolate + NAD+ <=> 5,10-Methylenetetrahydrofolate + Ammonia + CO2 + NADH + H+ (R01221, EC 1.4.1.27). Catalysed by dihydrolipoyl dehydrogenase: ABTW07_3400, ABTW07_1951, ABTW07_3176; glycine cleavage system H protein: gcvH (ABTW07_1795).
* Glycolate <=> Glyoxylate. Glycolate + NADP+ <=> Glyoxylate + NADPH + H+ (R00465, EC 1.1.1.79). Catalysed by glyoxylate/hydroxypyruvate/2-ketogluconate reductase: ABTW07_2641.
* L-Glutamate => L-Glutamine. ATP + L-Glutamate + Ammonia <=> ADP + Orthophosphate + L-Glutamine (R00253, EC 6.3.1.2). Catalysed by glutamine synthetase: glnA (ABTW07_2739).
* Hydroxypyruvate <=> 2-Hydroxy-3-oxopropanoate (R01394, EC 5.3.1.22). Catalysed by hydroxypyruvate isomerase: ABTW07_0605.
* D-Glycerate <=> 2-Hydroxy-3-oxopropanoate. D-Glycerate + NAD+ <=> 2-Hydroxy-3-oxopropanoate + NADH + H+ (R01745, EC 1.1.1.60). Catalysed by 2-hydroxy-3-oxopropionate reductase: ABTW07_2090.
* D-Glycerate <=> 2-Hydroxy-3-oxopropanoate. D-Glycerate + NADP+ <=> 2-Hydroxy-3-oxopropanoate + NADPH + H+ (R01747, EC 1.1.1.60). Catalysed by 2-hydroxy-3-oxopropionate reductase: ABTW07_2090.
* D-Glycerate => 2-Phospho-D-glycerate. D-Glycerate + ATP <=> 2-Phospho-D-glycerate + ADP (R08572, EC 2.7.1.165). Catalysed by glycerate 2-kinase: ABTW07_3107.
* Acetate => Acetyl-CoA. ATP + Acetate + CoA <=> AMP + Diphosphate + Acetyl-CoA (R00235, EC 6.2.1.1). Catalysed by acetyl-CoA synthetase: ABTW07_2539, ABTW07_0131, acsA (ABTW07_3714).
* 4-Hydroxy-2-oxoglutarate <=> Pyruvate + Glyoxylate (R00470, EC 4.1.3.42). Catalysed by 2-dehydro-3-deoxyphosphogluconate aldolase / (4S)-4-hydroxy-2-oxoglutarate aldolase: ABTW07_0525.
* N-Formylderivatives => Formate. 10-Formyltetrahydrofolate + H2O <=> Formate + Tetrahydrofolate (R00944, EC 3.5.1.10). Catalysed by formyltetrahydrofolate deformylase: purU1 (ABTW07_0492).
* N-Formylderivatives => Formate. L-Formylkynurenine + H2O <=> Formate + L-Kynurenine (R01959, EC 3.5.1.9). Catalysed by arylformamidase: ABTW07_2282.
* meso-Tartaric acid <=> 2-Hydroxy-3-oxosuccinate. meso-Tartaric acid + NAD+ <=> 2-Hydroxy-3-oxosuccinate + NADH + H+ (R02545, EC 1.1.1.93). Catalysed by tartrate dehydrogenase/decarboxylase / D-malate dehydrogenase: ABTW07_0833.
* (R,R)-Tartaric acid <=> 2-Hydroxy-3-oxosuccinate. (R,R)-Tartaric acid + NAD+ <=> 2-Hydroxy-3-oxosuccinate + NADH + H+ (R06180, EC 1.1.1.93). Catalysed by tartrate dehydrogenase/decarboxylase / D-malate dehydrogenase: ABTW07_0833.

Name of this pathway: Glyoxylate and dicarboxylate metabolism - Acinetobacter baumannii TCDC-AB0715
KEGG pathway abd00630
Class: Metabolism > Carbohydrate metabolism

Modules complete in this genome:
* Glyoxylate cycle (M00012)
